One subsystem of AGORA2 Mycobacterium abscessus subsp bolletii 50594, a genome-scale metabolic model of Mycobacterium abscessus subsp bolletii 50594, version 2.01: 144 reactions and 24 genes (part 2 of 2).
Reactions are grouped by the subsystem they have in other AGORA2 strains.

73. isohexadecanoyl-phosphatidate cytidylyltransferase, EC 2.7.7.41
   CTP + H+ + 1,2-diisohexadecanoyl-sn-glycerol 3-phosphate (14-methyl-pentadecanoyl, iso-C16) → CDP-1,2-diisohexadecanoylglycerol (14-methyl-pentadecanoyl, iso-C16) + Diphosphate  (cytoplasm)
   Genes: MASS_RS15960
   MetaNetX MNXR80506

74. isohexadecanoyl-CDPdiacylglycerol-serine O-phosphatidyltransferase, EC 2.7.8.8
   CDP-1,2-diisohexadecanoylglycerol (14-methyl-pentadecanoyl, iso-C16) + L-serine → CMP + H+ + Phosphatidylserine (14-methyl-pentadecanoyl, iso-C16)  (cytoplasm)
   Genes: MASS_RS03280
   MetaNetX MNXR28688

75. isohexadecanoyl-phosphatidylserine decarboxylase, EC 4.1.1.65
   H+ + Phosphatidylserine (14-methyl-pentadecanoyl, iso-C16) → CO2 + Phosphatidylethanolamine (14-methyl-pentadecanoyl, iso-C16)  (cytoplasm)
   Genes: MASS_RS03285
   MetaNetX MNXR28694

76. anteisopentadecanoyl-1-acylglycerol-3-phosphate O-acyltransferase, EC 2.3.1.51
   1-anteisopentadecanoyl-sn-glycerol 3-phosphate (12-methyl-tetradecanoyl, anteiso-C15) + fa4coa,Anteiso-C15:0 CoA Anteisopentadecanoyl-CoA → CoA + H+ + 1,2-dianteisopentadecanoyl-sn-glycerol 3-phosphate (12-methyl-tetradecanoyl, anteiso-C15)  (cytoplasm)
   Genes: MASS_RS16810 or MASS_RS00840 or MASS_RS10225 or MASS_RS00845 or MASS_RS12235
   MetaNetX MNXR28675

77. anteisopentadecanoyl-phosphatidate cytidylyltransferase, EC 2.7.7.41
   CTP + H+ + 1,2-dianteisopentadecanoyl-sn-glycerol 3-phosphate (12-methyl-tetradecanoyl, anteiso-C15) → CDP-1,2-dianteisopentadecanoylglycerol (12-methyl-tetradecanoyl, anteiso-C15) + Diphosphate  (cytoplasm)
   Genes: MASS_RS15960
   MetaNetX MNXR80505

78. anteisopentadecanoyl-CDPdiacylglycerol-serine O-phosphatidyltransferase, EC 2.7.8.8
   CDP-1,2-dianteisopentadecanoylglycerol (12-methyl-tetradecanoyl, anteiso-C15) + L-serine → CMP + H+ + Phosphatidylserine (12-methyl-tetradecanoyl, anteiso-C15)  (cytoplasm)
   Genes: MASS_RS03280
   MetaNetX MNXR28687

79. anteisopentadecanoyl-phosphatidylserine decarboxylase, EC 4.1.1.65
   H+ + Phosphatidylserine (12-methyl-tetradecanoyl, anteiso-C15) → CO2 + Phosphatidylethanolamine (12-methyl-tetradecanoyl, anteiso-C15)  (cytoplasm)
   Genes: MASS_RS03285
   MetaNetX MNXR28693

80. CDP-diacylglycerol synthetase (n-C12:0), EC 2.7.7.41
   CTP + H+ + 1,2-didodecanoyl-sn-glycerol 3-phosphate → CDP-1,2-didodecanoylglycerol + Diphosphate  (cytoplasm)
   Genes: MASS_RS15960
   MetaNetX MNXR68647

81. Phosphatidylserine syntase (n-C12:0), EC 2.7.8.8
   CDP-1,2-didodecanoylglycerol + L-serine → CMP + H+ + phosphatidylserine (didodecanoyl, n-C12:0)  (cytoplasm)
   Genes: MASS_RS03280
   MetaNetX MNXR69812

82. Phosphatidylserine decarboxylase (n-C12:0), EC 4.1.1.65
   H+ + phosphatidylserine (didodecanoyl, n-C12:0) → CO2 + phosphatidylethanolamine (didodecanoyl, n-C12:0)  (cytoplasm)
   Genes: MASS_RS03285
   MetaNetX MNXR84034

83. 1-tetradecanoyl-sn-glycerol 3-phosphate O-acyltransferase (n-C14:0), EC 2.3.1.51
   1-tetradecanoyl-sn-glycerol 3-phosphate + Myristoyl-ACP (n-C14:0ACP) → acyl carrier protein + 1,2-ditetradecanoyl-sn-glycerol 3-phosphate  (cytoplasm)
   Genes: MASS_RS16810 or MASS_RS00840 or MASS_RS10225 or MASS_RS00845 or MASS_RS12235
   MetaNetX MNXR81582

84. 1-tetradec-7-enoyl-sn-glycerol 3-phosphate O-acyltransferase (n-C14:1), EC 2.3.1.51
   1-tetradec-7-enoyl-sn-glycerol 3-phosphate + cis-tetradec-7-enoyl-[acyl-carrier protein] (n-C14:1) → acyl carrier protein + 1,2-ditetradec-7-enoyl-sn-glycerol 3-phosphate  (cytoplasm)
   Genes: MASS_RS12235 or MASS_RS00845 or MASS_RS10225 or MASS_RS16810 or MASS_RS00840
   MetaNetX MNXR68313

85. CDP-diacylglycerol synthetase (n-C14:1), EC 2.7.7.41
   CTP + H+ + 1,2-ditetradec-7-enoyl-sn-glycerol 3-phosphate → CDP-1,2-ditetradec-7-enoylglycerol + Diphosphate  (cytoplasm)
   Genes: MASS_RS15960
   MetaNetX MNXR68649

86. Phosphatidylserine syntase (n-C14:1), EC 2.7.8.8
   CDP-1,2-ditetradec-7-enoylglycerol + L-serine → CMP + H+ + phosphatidylserine (ditetradec-7-enoyl, n-C14:1)  (cytoplasm)
   Genes: MASS_RS03280
   MetaNetX MNXR69814

87. Phosphatidylserine decarboxylase (n-C14:1), EC 4.1.1.65
   H+ + phosphatidylserine (ditetradec-7-enoyl, n-C14:1) → CO2 + phosphatidylethanolamine (ditetradec-7-enoyl, n-C14:1)  (cytoplasm)
   Genes: MASS_RS03285
   MetaNetX MNXR94266

88. 1-hexadecanoyl-sn-glycerol 3-phosphate O-acyltransferase (n-C16:0), EC 2.3.1.51
   1-hexadecanoyl-sn-glycerol 3-phosphate + Palmitoyl-ACP (n-C16:0ACP) → acyl carrier protein + 1,2-dihexadecanoyl-sn-glycerol 3-phosphate  (cytoplasm)
   Genes: MASS_RS16810 or MASS_RS00840 or MASS_RS10225 or MASS_RS00845 or MASS_RS12235
   MetaNetX MNXR81583

89. 1-hexadec-7-enoyl-sn-glycerol 3-phosphate O-acyltransferase (n-C16:1), EC 2.3.1.51
   1-hexadec-9-enoyl-sn-glycerol 3-phosphate + cis-hexadec-9-enoyl-[acyl-carrier protein] (n-C16:1) → acyl carrier protein + 1,2-dihexadec-9-enoyl-sn-glycerol 3-phosphate  (cytoplasm)
   Genes: MASS_RS16810 or MASS_RS00840 or MASS_RS10225 or MASS_RS00845 or MASS_RS12235
   MetaNetX MNXR81585

90. CDP-diacylglycerol synthetase (n-C16:1), EC 2.7.7.41
   CTP + H+ + 1,2-dihexadec-9-enoyl-sn-glycerol 3-phosphate → CDP-1,2-dihexadec-9-enoylglycerol + Diphosphate  (cytoplasm)
   Genes: MASS_RS15960
   MetaNetX MNXR68652

91. Phosphatidylserine syntase (n-C16:1), EC 2.7.8.8
   CDP-1,2-dihexadec-9-enoylglycerol + L-serine → CMP + H+ + phosphatidylserine (dihexadec-9-enoyl, n-C16:1)  (cytoplasm)
   Genes: MASS_RS03280
   MetaNetX MNXR69816

92. Phosphatidylserine decarboxylase (n-C16:1), EC 4.1.1.65
   H+ + phosphatidylserine (dihexadec-9-enoyl, n-C16:1) → CO2 + phosphatidylethanolamine (dihexadec-9enoyl, n-C16:1)  (cytoplasm)
   Genes: MASS_RS03285
   MetaNetX MNXR84036

93. 1-octadecanoyl-sn-glycerol 3-phosphate O-acyltransferase (n-C18:0), EC 2.3.1.51
   1-octadecanoyl-sn-glycerol 3-phosphate + Octadecanoyl-ACP (n-C18:0ACP) → acyl carrier protein + 1,2-dioctadecanoyl-sn-glycerol 3-phosphate  (cytoplasm)
   Genes: MASS_RS00845 or MASS_RS12235 or MASS_RS00840 or MASS_RS16810 or MASS_RS10225
   MetaNetX MNXR81586

94. 1-octadec-7-enoyl-sn-glycerol 3-phosphate O-acyltransferase (n-C18:1), EC 2.3.1.51
   1-octadec-11-enoyl-sn-glycerol 3-phosphate + cis-octadec-11-enoyl-[acyl-carrier protein] (n-C18:1) → acyl carrier protein + 1,2-dioctadec-11-enoyl-sn-glycerol 3-phosphate  (cytoplasm)
   Genes: MASS_RS16810 or MASS_RS00840 or MASS_RS10225 or MASS_RS00845 or MASS_RS12235
   MetaNetX MNXR81588

95. CDP-diacylglycerol synthetase (n-C18:1), EC 2.7.7.41
   CTP + H+ + 1,2-dioctadec-11-enoyl-sn-glycerol 3-phosphate → CDP-1,2-dioctadec-11-enoylglycerol + Diphosphate  (cytoplasm)
   Genes: MASS_RS15960
   MetaNetX MNXR68654

96. Phosphatidylserine syntase (n-C18:1), EC 2.7.8.8
   CDP-1,2-dioctadec-11-enoylglycerol + L-serine → CMP + H+ + phosphatidylserine (dioctadec-11-enoyl, n-C18:1)  (cytoplasm)
   Genes: MASS_RS03280
   MetaNetX MNXR69818

97. Phosphatidylserine decarboxylase (n-C18:1), EC 4.1.1.65
   H+ + phosphatidylserine (dioctadec-11-enoyl, n-C18:1) → CO2 + phosphatidylethanolamine (dioctadec-11-enoyl, n-C18:1)  (cytoplasm)
   Genes: MASS_RS03285
   MetaNetX MNXR69807

98. 6-carboxyhexanoate-CoA ligase, EC 6.2.1.14
   ATP + CoA + Pimelate → AMP + Pimeloyl-CoA + Diphosphate  (cytoplasm)
   MetaNetX MNXR1141

99. diacylglycerol kinase (n-C18:0), EC 2.7.1.107
   1,2-Diacyl-sn-glycerol (dioctadecanoyl, n-C18:0) + ATP → ADP + H+ + 1,2-dioctadecanoyl-sn-glycerol 3-phosphate  (cytoplasm)
   MetaNetX MNXR94183

100. Glycerophosphodiester Phosphodiesterase (Glycerophosphocholine), EC 3.1.4.2, 3.1.4.46
   sn-Glycero-3-phosphocholine + H2O → Choline + Glycerol 3-phosphate + H+  (cytoplasm)
   Genes: MASS_RS00640 or MASS_RS02960
   Rhea 16064; KEGG R01030; MetaNetX MNXR100410

101. Lysophospholipase L1 (2-acylglycerophosphotidate, n-C12:0), EC 3.1.1.5
   1-acyl-sn-glycerol 3-phosphate(2-) + H2O → laurate + Glycerol 3-phosphate + H+  (cytoplasm)
   Genes: MASS_RS22700 or MASS_RS23215 or MASS_RS15830
   MetaNetX MNXR3269

102. Lysophospholipase L1 (2-acylglycerophosphotidate, n-C14:0), EC 3.1.1.5
   1-tetradecanoyl-sn-glycerol 3-phosphate + H2O → Glycerol 3-phosphate + H+ + tetradecanoate (n-C14:0)  (cytoplasm)
   Genes: MASS_RS23215 or MASS_RS22700 or MASS_RS15830
   MetaNetX MNXR3270

103. Lysophospholipase L1 (2-acylglycerophosphotidate, n-C14:1), EC 3.1.1.5
   1-tetradec-7-enoyl-sn-glycerol 3-phosphate + H2O → Glycerol 3-phosphate + H+ + tetradecenoate (n-C14:1)  (cytoplasm)
   Genes: MASS_RS15830 or MASS_RS23215 or MASS_RS22700
   MetaNetX MNXR69333

104. Lysophospholipase L1 (2-acylglycerophosphotidate, n-C16:0), EC 3.1.1.5
   1-hexadecanoyl-sn-glycerol 3-phosphate + H2O → Glycerol 3-phosphate + H+ + Hexadecanoate (n-C16:0)  (cytoplasm)
   Genes: MASS_RS22700 or MASS_RS23215 or MASS_RS15830
   MetaNetX MNXR69334

105. Lysophospholipase L1 (2-acylglycerophosphotidate, n-C16:1), EC 3.1.1.5
   1-hexadec-9-enoyl-sn-glycerol 3-phosphate + H2O → Glycerol 3-phosphate + H+ + Hexadecenoate (n-C16:1)  (cytoplasm)
   Genes: MASS_RS15830 or MASS_RS22700 or MASS_RS23215
   MetaNetX MNXR80380

106. Lysophospholipase L1 (2-acylglycerophosphotidate, n-C18:0), EC 3.1.1.5
   1-octadecanoyl-sn-glycerol 3-phosphate + H2O → Glycerol 3-phosphate + H+ + octadecanoate (n-C18:0)  (cytoplasm)
   Genes: MASS_RS23215 or MASS_RS22700 or MASS_RS15830
   MetaNetX MNXR69336

107. Lysophospholipase L1 (2-acylglycerophosphotidate, n-C18:1), EC 3.1.1.5
   1-octadec-11-enoyl-sn-glycerol 3-phosphate + H2O → Glycerol 3-phosphate + H+ + octadecenoate (n-C18:1)  (cytoplasm)
   Genes: MASS_RS23215 or MASS_RS22700 or MASS_RS15830
   MetaNetX MNXR69337

108. Lysophospholipase L1 (2-acylglycerophosphoethanolamine, n-C12:0), EC 3.1.1.5
   1-Acyl-sn-glycero-3-phosphoethanolamine (n-C12:0) + H2O → laurate + sn-Glycero-3-phosphoethanolamine + H+  (cytoplasm)
   Genes: MASS_RS15830 or MASS_RS22700 or MASS_RS23215
   MetaNetX MNXR94194

109. Glycerophosphodiester phosphodiesterase (Glycerophosphoethanolamine), EC 3.1.4.46
   sn-Glycero-3-phosphoethanolamine + H2O → Ethanolamine + Glycerol 3-phosphate + H+  (cytoplasm)
   Genes: MASS_RS02960 or MASS_RS00640
   MetaNetX MNXR2803

110. Lysophospholipase L1 (2-acylglycerophosphoethanolamine, n-C14:0), EC 3.1.1.5
   1-Acyl-sn-glycero-3-phosphoethanolamine (n-C14:0) + H2O → sn-Glycero-3-phosphoethanolamine + H+ + tetradecanoate (n-C14:0)  (cytoplasm)
   Genes: MASS_RS22700 or MASS_RS23215 or MASS_RS15830
   MetaNetX MNXR3277

111. Lysophospholipase L1 (2-acylglycerophosphoethanolamine, n-C14:1), EC 3.1.1.5
   1-Acyl-sn-glycero-3-phosphoethanolamine (n-C14:1) + H2O → sn-Glycero-3-phosphoethanolamine + H+ + tetradecenoate (n-C14:1)  (cytoplasm)
   Genes: MASS_RS23215 or MASS_RS22700 or MASS_RS15830
   MetaNetX MNXR94195

112. Lysophospholipase L1 (2-acylglycerophosphoethanolamine, n-C16:0), EC 3.1.1.5
   1-Acyl-sn-glycero-3-phosphoethanolamine (n-C16:0) + H2O → sn-Glycero-3-phosphoethanolamine + H+ + Hexadecanoate (n-C16:0)  (cytoplasm)
   Genes: MASS_RS22700 or MASS_RS23215 or MASS_RS15830
   MetaNetX MNXR3279

113. Lysophospholipase L1 (2-acylglycerophosphoethanolamine, n-C16:1), EC 3.1.1.5
   1-Acyl-sn-glycero-3-phosphoethanolamine (n-C16:1) + H2O → sn-Glycero-3-phosphoethanolamine + H+ + Hexadecenoate (n-C16:1)  (cytoplasm)
   Genes: MASS_RS22700 or MASS_RS23215 or MASS_RS15830
   MetaNetX MNXR94196

114. Lysophospholipase L1 (2-acylglycerophosphoethanolamine, n-C18:0), EC 3.1.1.5
   1-Acyl-sn-glycero-3-phosphoethanolamine (n-C18:0) + H2O → sn-Glycero-3-phosphoethanolamine + H+ + octadecanoate (n-C18:0)  (cytoplasm)
   Genes: MASS_RS15830 or MASS_RS22700 or MASS_RS23215
   MetaNetX MNXR80382

115. Lysophospholipase L1 (2-acylglycerophosphoethanolamine, n-C18:1), EC 3.1.1.5
   1-Acyl-sn-glycero-3-phosphoethanolamine (n-C18:1) + H2O → sn-Glycero-3-phosphoethanolamine + H+ + octadecenoate (n-C18:1)  (cytoplasm)
   Genes: MASS_RS22700 or MASS_RS23215 or MASS_RS15830
   MetaNetX MNXR80383

116. Lysophospholipase L1 (2-acylglycerophosphoglycerol, n-C12:0), EC 3.1.1.5
   1-Acyl-sn-glycero-3-phosphoglycerol (n-C12:0) + H2O → laurate + Glycerophosphoglycerol + H+  (cytoplasm)
   Genes: MASS_RS23215 or MASS_RS22700 or MASS_RS15830
   MetaNetX MNXR94197

117. Glycerophosphodiester phosphodiesterase (Glycerophosphoglycerol), EC 3.1.4.46
   Glycerophosphoglycerol + H2O → Glycerol 3-phosphate + Glycerol + H+  (cytoplasm)
   Genes: MASS_RS00640 or MASS_RS02960
   MetaNetX MNXR69183

118. Lysophospholipase L1 (2-acylglycerophosphoglycerol, n-C14:0), EC 3.1.1.5
   1-Acyl-sn-glycero-3-phosphoglycerol (n-C14:0) + H2O → Glycerophosphoglycerol + H+ + tetradecanoate (n-C14:0)  (cytoplasm)
   Genes: MASS_RS15830 or MASS_RS23215 or MASS_RS22700
   MetaNetX MNXR94198

119. Lysophospholipase L1 (2-acylglycerophosphoglycerol, n-C14:1), EC 3.1.1.5
   1-Acyl-sn-glycero-3-phosphoglycerol (n-C14:1) + H2O → Glycerophosphoglycerol + H+ + tetradecenoate (n-C14:1)  (cytoplasm)
   Genes: MASS_RS22700 or MASS_RS23215 or MASS_RS15830
   MetaNetX MNXR94199

120. Lysophospholipase L1 (2-acylglycerophosphoglycerol, n-C16:0), EC 3.1.1.5
   1-Acyl-sn-glycero-3-phosphoglycerol (n-C16:0) + H2O → Glycerophosphoglycerol + H+ + Hexadecanoate (n-C16:0)  (cytoplasm)
   Genes: MASS_RS23215 or MASS_RS22700 or MASS_RS15830
   MetaNetX MNXR94200

121. Lysophospholipase L1 (2-acylglycerophosphoglycerol, n-C16:1), EC 3.1.1.5
   1-Acyl-sn-glycero-3-phosphoglycerol (n-C16:1) + H2O → Glycerophosphoglycerol + H+ + Hexadecenoate (n-C16:1)  (cytoplasm)
   Genes: MASS_RS23215 or MASS_RS22700 or MASS_RS15830
   MetaNetX MNXR94201

122. Lysophospholipase L1 (2-acylglycerophosphoglycerol, n-C18:0), EC 3.1.1.5
   1-Acyl-sn-glycero-3-phosphoglycerol (n-C18:0) + H2O → Glycerophosphoglycerol + H+ + octadecanoate (n-C18:0)  (cytoplasm)
   Genes: MASS_RS15830 or MASS_RS22700 or MASS_RS23215
   MetaNetX MNXR94202

123. Lysophospholipase L1 (2-acylglycerophosphoglycerol, n-C18:1), EC 3.1.1.5
   1-Acyl-sn-glycero-3-phosphoglycerol (n-C18:1) + H2O → Glycerophosphoglycerol + H+ + octadecenoate (n-C18:1)  (cytoplasm)
   Genes: MASS_RS23215 or MASS_RS22700 or MASS_RS15830
   MetaNetX MNXR69346

124. Lysophospholipase L2 (2-acylglycerophosphotidate, n-C12:0), EC 3.1.1.5
   2-dodecanoyl-sn-glycerol 3-phosphate + H2O → laurate + Glycerol 3-phosphate + 2 H+  (cytoplasm)
   Genes: MASS_RS22700 or MASS_RS23215 or MASS_RS15830
   MetaNetX MNXR69347

125. Lysophospholipase L2 (2-acylglycerophosphotidate, n-C14:0), EC 3.1.1.5
   2-tetradecanoyl-sn-glycerol 3-phosphate + H2O → Glycerol 3-phosphate + 2 H+ + tetradecanoate (n-C14:0)  (cytoplasm)
   Genes: MASS_RS23215 or MASS_RS22700 or MASS_RS15830
   MetaNetX MNXR69348

126. Lysophospholipase L2 (2-acylglycerophosphotidate, n-C14:1), EC 3.1.1.5
   2-tetradec-7-enoyl-sn-glycerol 3-phosphate + H2O → Glycerol 3-phosphate + 2 H+ + tetradecenoate (n-C14:1)  (cytoplasm)
   Genes: MASS_RS22700 or MASS_RS23215 or MASS_RS15830
   MetaNetX MNXR69349

127. Lysophospholipase L2 (2-acylglycerophosphotidate, n-C16:0), EC 3.1.1.5
   2-hexadecanoyl-sn-glycerol 3-phosphate + H2O → Glycerol 3-phosphate + 2 H+ + Hexadecanoate (n-C16:0)  (cytoplasm)
   Genes: MASS_RS23215 or MASS_RS22700 or MASS_RS15830
   MetaNetX MNXR83224

128. Lysophospholipase L2 (2-acylglycerophosphotidate, n-C16:1), EC 3.1.1.5
   2-hexadec-9-enoyl-sn-glycerol 3-phosphate + H2O → Glycerol 3-phosphate + 2 H+ + Hexadecenoate (n-C16:1)  (cytoplasm)
   Genes: MASS_RS15830 or MASS_RS23215 or MASS_RS22700
   MetaNetX MNXR80385

129. Lysophospholipase L2 (2-acylglycerophosphotidate, n-C18:0), EC 3.1.1.5
   2-octadecanoyl-sn-glycerol 3-phosphate + H2O → Glycerol 3-phosphate + 2 H+ + octadecanoate (n-C18:0)  (cytoplasm)
   Genes: MASS_RS15830 or MASS_RS22700 or MASS_RS23215
   MetaNetX MNXR83225

130. Lysophospholipase L2 (2-acylglycerophosphotidate, n-C18:1), EC 3.1.1.5
   2-octadec-11-enoyl-sn-glycerol 3-phosphate + H2O → Glycerol 3-phosphate + 2 H+ + octadecenoate (n-C18:1)  (cytoplasm)
   Genes: MASS_RS23215 or MASS_RS22700 or MASS_RS15830
   MetaNetX MNXR69352

131. Lysophospholipase L2 (2-acylglycerophosphoethanolamine, n-C12:0), EC 3.1.1.5
   2-Acyl-sn-glycero-3-phosphoethanolamine (n-C12:0) + H2O → laurate + sn-Glycero-3-phosphoethanolamine + H+  (cytoplasm)
   Genes: MASS_RS23215 or MASS_RS22700 or MASS_RS15830
   MetaNetX MNXR94217

132. Lysophospholipase L2 (2-acylglycerophosphoethanolamine, n-C14:0), EC 3.1.1.5
   2-Acyl-sn-glycero-3-phosphoethanolamine (n-C14:0) + H2O → sn-Glycero-3-phosphoethanolamine + H+ + tetradecanoate (n-C14:0)  (cytoplasm)
   Genes: MASS_RS23215 or MASS_RS22700 or MASS_RS15830
   MetaNetX MNXR3312

133. Lysophospholipase L2 (2-acylglycerophosphoethanolamine, n-C14:1), EC 3.1.1.5
   2-Acyl-sn-glycero-3-phosphoethanolamine (n-C14:1) + H2O → sn-Glycero-3-phosphoethanolamine + H+ + tetradecenoate (n-C14:1)  (cytoplasm)
   Genes: MASS_RS22700 or MASS_RS23215 or MASS_RS15830
   MetaNetX MNXR94218

134. Lysophospholipase L2 (2-acylglycerophosphoethanolamine, n-C16:0), EC 3.1.1.5
   2-Acyl-sn-glycero-3-phosphoethanolamine (n-C16:0) + H2O → sn-Glycero-3-phosphoethanolamine + H+ + Hexadecanoate (n-C16:0)  (cytoplasm)
   Genes: MASS_RS15830 or MASS_RS22700 or MASS_RS23215
   MetaNetX MNXR69370

135. Lysophospholipase L2 (2-acylglycerophosphoethanolamine, n-C16:1), EC 3.1.1.5
   2-Acyl-sn-glycero-3-phosphoethanolamine (n-C16:1) + H2O → sn-Glycero-3-phosphoethanolamine + H+ + Hexadecenoate (n-C16:1)  (cytoplasm)
   Genes: MASS_RS22700 or MASS_RS23215 or MASS_RS15830
   MetaNetX MNXR94219

136. Lysophospholipase L2 (2-acylglycerophosphoethanolamine, n-C18:0), EC 3.1.1.5
   2-Acyl-sn-glycero-3-phosphoethanolamine (n-C18:0) + H2O → sn-Glycero-3-phosphoethanolamine + H+ + octadecanoate (n-C18:0)  (cytoplasm)
   Genes: MASS_RS15830 or MASS_RS22700 or MASS_RS23215
   MetaNetX MNXR69371

137. Lysophospholipase L2 (2-acylglycerophosphoethanolamine, n-C18:1), EC 3.1.1.5
   2-Acyl-sn-glycero-3-phosphoethanolamine (n-C18:1) + H2O → sn-Glycero-3-phosphoethanolamine + H+ + octadecenoate (n-C18:1)  (cytoplasm)
   Genes: MASS_RS15830 or MASS_RS23215 or MASS_RS22700
   MetaNetX MNXR94220

138. Lysophospholipase L2 (2-acylglycerophosphoglycerol, n-C12:0), EC 3.1.1.5
   2-Acyl-sn-glycero-3-phosphoglycerol (n-C12:0) + H2O → laurate + Glycerophosphoglycerol + H+  (cytoplasm)
   Genes: MASS_RS15830 or MASS_RS22700 or MASS_RS23215
   MetaNetX MNXR94221

139. Lysophospholipase L2 (2-acylglycerophosphoglycerol, n-C14:0), EC 3.1.1.5
   2-Acyl-sn-glycero-3-phosphoglycerol (n-C14:0) + H2O → Glycerophosphoglycerol + H+ + tetradecanoate (n-C14:0)  (cytoplasm)
   Genes: MASS_RS15830 or MASS_RS23215 or MASS_RS22700
   MetaNetX MNXR94222

140. Lysophospholipase L2 (2-acylglycerophosphoglycerol, n-C14:1), EC 3.1.1.5
   2-Acyl-sn-glycero-3-phosphoglycerol (n-C14:1) + H2O → Glycerophosphoglycerol + H+ + tetradecenoate (n-C14:1)  (cytoplasm)
   Genes: MASS_RS22700 or MASS_RS23215 or MASS_RS15830
   MetaNetX MNXR94223

141. Lysophospholipase L2 (2-acylglycerophosphoglycerol, n-C16:0), EC 3.1.1.5
   2-Acyl-sn-glycero-3-phosphoglycerol (n-C16:0) + H2O → Glycerophosphoglycerol + H+ + Hexadecanoate (n-C16:0)  (cytoplasm)
   Genes: MASS_RS15830 or MASS_RS22700 or MASS_RS23215
   MetaNetX MNXR94224

142. Lysophospholipase L2 (2-acylglycerophosphoglycerol, n-C16:1), EC 3.1.1.5
   2-Acyl-sn-glycero-3-phosphoglycerol (n-C16:1) + H2O → Glycerophosphoglycerol + H+ + Hexadecenoate (n-C16:1)  (cytoplasm)
   Genes: MASS_RS15830 or MASS_RS23215 or MASS_RS22700
   MetaNetX MNXR94225

143. Lysophospholipase L2 (2-acylglycerophosphoglycerol, n-C18:0), EC 3.1.1.5
   2-Acyl-sn-glycero-3-phosphoglycerol (n-C18:0) + H2O → Glycerophosphoglycerol + H+ + octadecanoate (n-C18:0)  (cytoplasm)
   Genes: MASS_RS15830 or MASS_RS23215 or MASS_RS22700
   MetaNetX MNXR94226

144. Lysophospholipase L2 (2-acylglycerophosphoglycerol, n-C18:1), EC 3.1.1.5
   2-Acyl-sn-glycero-3-phosphoglycerol (n-C18:1) + H2O → Glycerophosphoglycerol + H+ + octadecenoate (n-C18:1)  (cytoplasm)
   Genes: MASS_RS15830 or MASS_RS23215 or MASS_RS22700
   MetaNetX MNXR94227

Subsystem: Glycerophospholipid metabolism